Tryptophan metabolism in Belliella baltica DSM 15883
Subsystem of KBase model GCF_000265405.1, a genome-scale metabolic model of Belliella baltica DSM 15883. It holds 6 reactions and 4 genes.
The model file names no subsystems; reactions are grouped by the subsystem or pathway that their identifiers have in BiGG, VMH, KEGG or MetaCyc, so a group may be only a fragment of its pathway.

reaction | equation | compartment | EC | gene rule | PMID
L-tryptophan:oxygen 2,3-oxidoreductase (decyclizing) | O2 + L-Tryptophan => N-Formylkynurenine | cytosol | 1.13.11.11, 1.13.11.52 | BELBA_RS14865 | -
N-Formyl-L-kynurenine amidohydrolase | H2O + N-Formylkynurenine => Formate + H+ + L-Kynurenine | cytosol | 3.5.1.9 | - | -
L-Kynurenine,NADPH:oxygen oxidoreductase (3-hydroxylating) | NADPH + O2 + H+ + L-Kynurenine => H2O + NADP + 3-Hydroxy-L-kynurenine | cytosol | 1.14.13.9 | BELBA_RS03740 | -
3-Hydroxy-L-kynurenine hydrolase | H2O + 3-Hydroxy-L-kynurenine => L-Alanine + H+ + 3-Hydroxyanthranilate | cytosol | 3.7.1.3 | BELBA_RS03735 | -
3-Hydroxyanthranilate:oxygen 3,4-oxidoreductase (decyclizing) | O2 + 3-Hydroxyanthranilate => H+ + 2-Amino-3-carboxymuconate semialdehyde | cytosol | 1.13.11.6 | BELBA_RS03730 | -
rxn02989 | 2-Amino-3-carboxymuconate semialdehyde => H2O + Quinolinate | cytosol | - | BELBA_RS03730 | -

Genes: BELBA_RS03735, BELBA_RS03740, BELBA_RS03730, BELBA_RS14865